GCA_009680455.1 (dienerlab/2026_strain_course): lactose and galactose degradation I
Organism: an organism or community that the file does not name
3 reactions and 3 genes.

1. ATP:D-tagatose-6-phosphate 1-phosphotransferase, EC 2.7.1.11
   ATP + D-Tagatose 6-phosphate → H+ + ADP + D-Tagatose 1,6-biphosphate  (cytosol)
   Genes: WKRD01000006_1_58 or WKRD01000012_1_9
   KEGG R03236; MetaNetX MNXR102509

2. Lactose 6-phosphate 6-phosphogalactohydrolase, EC 3.2.1.85
   H2O + Lactose-6-phosphate → beta-D-Glucose + 6-Phospho-D-galactose  (cytosol)
   Genes: WKRD01000003_1_129
   KEGG R03256, R06110; MetaNetX MNXR108051

3. 6-phospho-beta-galactosidase, EC 3.2.1.85
   H2O + Lactose-6-phosphate → D-Glucose + 6-Phospho-D-galactose  (cytosol)
   Genes: WKRD01000003_1_129
   MetaNetX MNXR116015

Genes: WKRD01000006_1_58, WKRD01000012_1_9, WKRD01000003_1_129